CL_bin_11_pep (JianfengLiu1/Biohydrogen_GEMs_iMeta): Alternate Carbon Metabolism
Organism: an organism or community that the file does not name
64 reactions and 53 genes.
The model file names no subsystems; reactions are grouped by the subsystem or pathway that their identifiers have in BiGG, VMH, KEGG or MetaCyc, so a group may be only a fragment of its pathway.

1. N-acetylmuramate 6-phosphate hydrolase, EC 4.2.1.126
   N-acetylmuramate 6-phosphate + H2O => N-Acetyl-D-glucosamine 6-phosphate + D-Lactate  (cytosol)
   Genes: CL_bin_11_GM001720

2. N-acetylglucosamine-6-phosphate deacetylase, EC 3.5.1.25
   N-Acetyl-D-glucosamine 6-phosphate + H2O => Acetate + D-Glucosamine 6-phosphate  (cytosol)
   Genes: CL_bin_11_GM000834

3. Glucosamine-6-phosphate deaminase, EC 3.5.99.6
   D-Glucosamine 6-phosphate + H2O => D-Fructose 6-phosphate + Ammonium  (cytosol)
   Genes: CL_bin_11_GM000008

4. Mannitol-1-phosphate 5-dehydrogenase, EC 1.1.1.17
   D-Mannitol 1-phosphate + Nicotinamide adenine dinucleotide <=> D-Fructose 6-phosphate + H+ + Nicotinamide adenine dinucleotide - reduced  (cytosol)
   Genes: CL_bin_11_GM000091

5. Sorbitol-6-phosphate dehydrogenase, EC 1.1.1.140
   Nicotinamide adenine dinucleotide + D-Sorbitol 6-phosphate <=> D-Fructose 6-phosphate + H+ + Nicotinamide adenine dinucleotide - reduced  (cytosol)
   Genes: CL_bin_11_GM000980

6. N-Acetylneuraminate lyase, EC 4.1.3.3
   N-Acetylneuraminate => N-Acetyl-D-mannosamine + Pyruvate  (cytosol)
   Genes: CL_bin_11_GM000451

7. Alcohol dehydrogenase (glycerol), EC 1.1.1.21, 1.1.1.72
   D-Glyceraldehyde + H+ + Nicotinamide adenine dinucleotide - reduced <=> Glycerol + Nicotinamide adenine dinucleotide  (cytosol)
   Genes: CL_bin_11_GM000893

8. Glycerol kinase, EC 2.7.1.30
   ATP + Glycerol => ADP + Glycerol 3-phosphate + H+  (cytosol)
   Genes: CL_bin_11_GM000792

9. Glycerol-3-phosphatase, EC 3.1.3.2, 3.1.3.21
   Glycerol 3-phosphate + H2O => Glycerol + Phosphate  (cytosol)
   Genes: CL_bin_11_GM002419

10. 3,5-cyclic-nucleotide phosphodiesterase
   Cyclic diguanosine monophosphate + H2O => 5-Phosphoguanylyl(3->5)guanosine + H+  (cytosol)
   Genes: CL_bin_11_GM000541

11. Cytidine hydrolase, EC 3.2.2.3, 3.2.2.8
   Cytidine + H2O => Cytosine + D-Ribose  (cytosol)
   Genes: CL_bin_11_GM000212

12. Ribokinase, EC 2.7.1.15
   ATP + D-Ribose => ADP + H+ + Alpha-D-Ribose 5-phosphate  (cytosol)
   Genes: CL_bin_11_GM001963

13. Phosphopentomutase, EC 5.4.2.2, 5.4.2.7
   Alpha-D-Ribose 1-phosphate <=> Alpha-D-Ribose 5-phosphate  (cytosol)
   Genes: CL_bin_11_GM000964

14. Ribose 5-phosphate phosphatase
   H2O + Alpha-D-Ribose 5-phosphate => Phosphate + D-Ribose  (cytosol)
   Genes: CL_bin_11_GM002419

15. 2-dehydro-3-deoxygluconokinase, EC 2.7.1.178, 2.7.1.45
   2-Dehydro-3-deoxy-D-gluconate + ATP => 2-Dehydro-3-deoxy-D-gluconate 6-phosphate + ADP + H+  (cytosol)
   Genes: CL_bin_11_GM001177 or CL_bin_11_GM002589

16. Deoxyribokinase, EC 2.7.1.15
   ATP + Deoxyribose => 2-Deoxy-D-ribose 5-phosphate + ADP + H+  (cytosol)
   Genes: CL_bin_11_GM002589

17. Deoxyribose-phosphate aldolase, EC 4.1.2.4
   2-Deoxy-D-ribose 5-phosphate => Acetaldehyde + Glyceraldehyde 3-phosphate  (cytosol)
   Genes: CL_bin_11_GM000395

18. Aldehyde dehydrogenase (acetaldehyde, NAD), EC 1.2.1.3, 1.2.1.5
   Acetaldehyde + H2O + Nicotinamide adenine dinucleotide => Acetate + 2 H+ + Nicotinamide adenine dinucleotide - reduced  (cytosol)
   Genes: CL_bin_11_GM000240

19. Tagatose-bisphosphate aldolase, EC 4.1.2.40
   D-Tagatose 1,6-biphosphate <=> Dihydroxyacetone phosphate + Glyceraldehyde 3-phosphate  (cytosol)

20. Alkaline phosphatase, EC 3.1.3.1, 3.1.3.2
   Dihydroxyacetone phosphate + H2O => Dihydroxyacetone + Phosphate  (cytosol)
   Genes: CL_bin_11_GM002197

21. L-fuculose 1-phosphate aldolase, EC 4.1.2.17
   L-Fuculose 1-phosphate <=> Dihydroxyacetone phosphate + L-Lactaldehyde  (cytosol)

22. Rhamnulose-1-phosphate aldolase, EC 4.1.2.19
   L-Rhamnulose 1-phosphate <=> Dihydroxyacetone phosphate + L-Lactaldehyde  (cytosol)

23. Lactaldehyde dehydrogenase, EC 1.2.1.22
   H2O + L-Lactaldehyde + Nicotinamide adenine dinucleotide => 2 H+ + L-Lactate + Nicotinamide adenine dinucleotide - reduced  (cytosol)

24. Lacaldehyde reductase (S-propane-1,2-diol forming), EC 1.1.1.77
   H+ + L-Lactaldehyde + Nicotinamide adenine dinucleotide - reduced <=> (S)-Propane-1,2-diol + Nicotinamide adenine dinucleotide  (cytosol)
   Genes: CL_bin_11_GM000893

25. Phosphopentomutase 2 (deoxyribose), EC 5.4.2.7
   2-Deoxy-D-ribose 1-phosphate <=> 2-Deoxy-D-ribose 5-phosphate  (cytosol)
   Genes: CL_bin_11_GM000964

26. L-fucose isomerase, EC 5.3.1.3
   L-Fucose <=> L-fuculose  (cytosol)
   Genes: CL_bin_11_GM000882

27. L-fuculokinase, EC 2.7.1.51
   ATP + L-fuculose => ADP + L-Fuculose 1-phosphate + H+  (cytosol)
   Genes: CL_bin_11_GM001416

28. Beta-fructofuranosidase, EC 3.2.1.26
   H2O + Sucrose 6-phosphate => D-Fructose + D-Glucose 6-phosphate  (cytosol)
   Genes: CL_bin_11_GM000921

29. Hexokinase (D-fructose:ATP), EC 2.7.1.1, 2.7.1.4
   ATP + D-Fructose => ADP + D-Fructose 6-phosphate + H+  (cytosol)
   Genes: CL_bin_11_GM000219

30. Xylose isomerase, EC 5.3.1.5
   D-Glucose <=> D-Fructose  (cytosol)
   Genes: CL_bin_11_GM001891

31. Fructose-1-phosphate kinase, EC 2.7.1.56
   ATP + D-Fructose 1-phosphate => ADP + D-Fructose 1,6-bisphosphate + H+  (cytosol)
   Genes: CL_bin_11_GM001641

32. A-galactosidase (melibiose), EC 3.2.1.22
   H2O + Melibiose => D-Galactose + D-Glucose  (cytosol)
   Genes: CL_bin_11_GM001153 or CL_bin_11_GM001500 or CL_bin_11_GM001808 or CL_bin_11_GM002174

33. Galactokinase, EC 2.7.1.6
   ATP + D-Galactose <=> ADP + Alpha-D-Galactose 1-phosphate + H+  (cytosol)
   Genes: CL_bin_11_GM000086 or CL_bin_11_GM000827

34. Glucarate dehydratase, EC 4.2.1.40
   D-Glucarate => 5-Dehydro-4-deoxy-D-glucarate + H2O  (cytosol)

35. 5-dehydro-4-deoxyglucarate aldolase, EC 4.1.2.20
   5-Dehydro-4-deoxy-D-glucarate => 2-Hydroxy-3-oxopropanoate + Pyruvate  (cytosol)
   Genes: CL_bin_11_GM002209

36. Hydroxypyruvate isomerase, EC 5.3.1.22
   Hydroxypyruvate <=> 2-Hydroxy-3-oxopropanoate  (cytosol)
   Genes: CL_bin_11_GM001803

37. Galactitol-1-phosphate dehydrogenase, EC 1.1.1.251
   Galactitol 1-phosphate + Nicotinamide adenine dinucleotide <=> H+ + Nicotinamide adenine dinucleotide - reduced + D-Tagatose 6-phosphate  (cytosol)
   Genes: CL_bin_11_GM000370 or CL_bin_11_GM001764 or CL_bin_11_GM001872

38. Phosphofructokinase, EC 2.7.1.11, 2.7.1.144, 2.7.1.56
   ATP + D-Tagatose 6-phosphate => ADP + H+ + D-Tagatose 1,6-biphosphate  (cytosol)
   Genes: CL_bin_11_GM000352 or CL_bin_11_GM001641

39. Glycolate oxidase
   Glycolate + Ubiquinone-8 => Glyoxylate + Ubiquinol-8  (cytosol)
   Genes: CL_bin_11_GM000491

40. Glycine transaminase, EC 2.6.1.4, 2.6.1.44
   L-Glutamate + Glyoxylate => 2-Oxoglutarate + Glycine  (cytosol)
   Genes: CL_bin_11_GM001021

41. Glycolate oxidase
   Glycolate + Menaquinone 8 => Glyoxylate + Menaquinol 8  (cytosol)
   Genes: CL_bin_11_GM000077 or CL_bin_11_GM000491

42. Glycolate oxidase
   2-Demethylmenaquinone 8 + Glycolate => 2-Demethylmenaquinol 8 + Glyoxylate  (cytosol)
   Genes: CL_bin_11_GM000491

43. Hydroxypyruvate reductase (NADH), EC 1.1.1.26, 1.1.1.29, 1.1.1.81
   H+ + Hydroxypyruvate + Nicotinamide adenine dinucleotide - reduced => (R)-Glycerate + Nicotinamide adenine dinucleotide  (cytosol)
   Genes: CL_bin_11_GM001022

44. Hydroxypyruvate reductase (NADPH), EC 1.1.1.79, 1.1.1.81
   H+ + Hydroxypyruvate + Nicotinamide adenine dinucleotide phosphate - reduced => (R)-Glycerate + Nicotinamide adenine dinucleotide phosphate  (cytosol)
   Genes: CL_bin_11_GM001022

45. Ketoinositol reductase
   2-Inosose + H+ + Nicotinamide adenine dinucleotide phosphate - reduced => Myo-Inositol + Nicotinamide adenine dinucleotide phosphate  (cytosol)
   Genes: CL_bin_11_GM001129

46. B-galactosidase, EC 3.2.1.108, 3.2.1.23
   H2O + Lactose => D-Galactose + D-Glucose  (cytosol)
   Genes: CL_bin_11_GM002451

47. Maltodextrin glucosidase (maltoheptaose), EC 3.2.1.20
   H2O + Maltoheptaose => D-Glucose + Maltohexaose  (cytosol)

48. Maltodextrin phosphorylase (maltohexaose), EC 2.4.1.1
   Maltohexaose + Phosphate <=> D-Glucose 1-phosphate + Maltopentaose  (cytosol)

49. Maltodextrin glucosidase (maltopentaose), EC 3.2.1.20, 3.2.1.74
   H2O + Maltopentaose => D-Glucose + Maltotetraose  (cytosol)

50. Maltodextrin glucosidase (maltotetraose)
   H2O + Maltotetraose => D-Glucose + Maltotriose  (cytosol)

51. Maltodextrin glucosidase (maltotriose), EC 3.2.1.20
   H2O + Maltotriose => D-Glucose + Maltose  (cytosol)

52. 2-Oxobutanoate formate lyase, EC 2.3.1.54
   2-Oxobutanoate + Coenzyme A => Formate + Propanoyl-CoA  (cytosol)
   Genes: CL_bin_11_GM001018 or CL_bin_11_GM002198 or (CL_bin_11_GM002198 and CL_bin_11_GM002424)

53. Propanoyl-CoA: succinate CoA-transferase, EC 2.8.3.1
   Propanoyl-CoA + Succinate => Propionate (n-C3:0) + Succinyl-CoA  (cytosol)

54. Acetate-CoA ligase (ADP-forming), EC 6.2.1.13
   ATP + Coenzyme A + Propionate (n-C3:0) => ADP + Phosphate + Propanoyl-CoA  (cytosol)

55. Propionate kinase, EC 2.7.2.15
   ADP + Propanoyl phosphate <=> ATP + Propionate (n-C3:0)  (cytosol)
   Genes: CL_bin_11_GM000208

56. L-rhamnose isomerase, EC 5.3.1.14
   L-Rhamnose <=> L-Rhamnulose  (cytosol)
   Genes: CL_bin_11_GM002437

57. Rhamnulokinase, EC 2.7.1.5
   ATP + L-Rhamnulose => ADP + H+ + L-Rhamnulose 1-phosphate  (cytosol)

58. Sucrose hydrolyzing enzyme, EC 2.4.1.10, 2.4.1.4, 2.4.1.9, 3.2.1.10, 3.2.1.20, 3.2.1.26, 3.2.1.48
   H2O + Sucrose => D-Fructose + D-Glucose  (cytosol)
   Genes: CL_bin_11_GM000921

59. UDPglucose 4-epimerase, EC 5.1.3.2
   UDPglucose <=> UDPgalactose  (cytosol)
   Genes: CL_bin_11_GM000351

60. Uridine hydrolase, EC 3.2.2.3
   H2O + Uridine => D-Ribose + Uracil  (cytosol)
   Genes: CL_bin_11_GM000212

61. Xylose isomerase, EC 5.3.1.5
   D-Xylose <=> D-Xylulose  (cytosol)
   Genes: CL_bin_11_GM001891

62. Xylulokinase, EC 2.7.1.17
   ATP + D-Xylulose => ADP + H+ + D-Xylulose 5-phosphate  (cytosol)
   Genes: CL_bin_11_GM001448 or CL_bin_11_GM001584 or CL_bin_11_GM001589 or CL_bin_11_GM002069

63. Phenylacetate-CoA ligase, EC 6.2.1.30
   ATP + Coenzyme A + Phenylacetic acid => AMP + Phenylacetyl-CoA + Diphosphate  (cytosol)
   Genes: CL_bin_11_GM002084

64. Phenylacetyl-CoA thioesterase
   H2O + Phenylacetyl-CoA => Coenzyme A + H+ + Phenylacetic acid  (cytosol)